One subsystem of SRR9220433.asm1 (Gibbons-Lab/2021_microbiome_course_data), a genome-scale metabolic model of an organism or community that the file does not name: 22 reactions and 23 genes.
The model file names no subsystems; reactions are grouped by the subsystem or pathway that their identifiers have in BiGG, VMH, KEGG or MetaCyc, so a group may be only a fragment of its pathway.

1. GABA transport via ABC system  periplasm
   4-Aminobutanoate [periplasm] + ATP [cytosol] + H2O [cytosol] -> 4-Aminobutanoate [cytosol] + ADP [cytosol] + H+ [cytosol] + Phosphate [cytosol]
   Genes: k141_59_32 and k141_74_99 and k141_95_40

2. L Alaninylglutamate  LalaLglu  transport via ABC system  periplasm
   L-alanine-L-glutamate [periplasm] + ATP [cytosol] + H2O [cytosol] -> L-alanine-L-glutamate [cytosol] + ADP [cytosol] + H+ [cytosol] + Phosphate [cytosol]
   Genes: k141_93_58 and k141_93_59 and k141_93_60 and k141_93_61 and k141_93_62

3. L Alaninylhistidine  Ala His  transport via ABC system  periplasm
   L alaninylhistidine [periplasm] + ATP [cytosol] + H2O [cytosol] -> ADP [cytosol] + L alaninylhistidine [cytosol] + H+ [cytosol] + Phosphate [cytosol]
   Genes: k141_93_58 and k141_93_59 and k141_93_60 and k141_93_61 and k141_93_62

4. L Alaninylleucine  Ala Leu  transport via ABC system  periplasm
   L alaninylleucine [periplasm] + ATP [cytosol] + H2O [cytosol] -> ADP [cytosol] + L alaninylleucine [cytosol] + H+ [cytosol] + Phosphate [cytosol]
   Genes: k141_93_58 and k141_93_59 and k141_93_60 and k141_93_61 and k141_93_62

5. L Alaninylthreonine  Ala thr  transport via ABC system  periplasm
   L alaninylthreonine [periplasm] + ATP [cytosol] + H2O [cytosol] -> ADP [cytosol] + L alaninylthreonine [cytosol] + H+ [cytosol] + Phosphate [cytosol]
   Genes: k141_93_58 and k141_93_59 and k141_93_60 and k141_93_61 and k141_93_62

6. L Alaninyltryptophan  Ala Trp  transport via ABC system  periplasm
   L alaninyltryptophan [periplasm] + ATP [cytosol] + H2O [cytosol] -> ADP [cytosol] + L alaninyltryptophan [cytosol] + H+ [cytosol] + Phosphate [cytosol]
   Genes: k141_93_58 and k141_93_59 and k141_93_60 and k141_93_61 and k141_93_62

7. Carnosine transport via ABC system  periplasm
   ATP [cytosol] + L-Carnosine [periplasm] + H2O [cytosol] -> ADP [cytosol] + L-Carnosine [cytosol] + H+ [cytosol] + Phosphate [cytosol]
   Genes: k141_93_58 and k141_93_59 and k141_93_60 and k141_93_61 and k141_93_62

8. D valine transport via ABC system  periplasm
   ATP [cytosol] + H2O [cytosol] + D Valine [periplasm] -> ADP [cytosol] + H+ [cytosol] + Phosphate [cytosol] + D Valine [cytosol]
   Genes: k141_27_76 and k141_27_79 and k141_27_80 and k141_27_81 and k141_27_82

9. L Glycinylglutamine  Gly Gln  transport via ABC system  periplasm
   ATP [cytosol] + L glycinylglutamine [periplasm] + H2O [cytosol] -> ADP [cytosol] + L glycinylglutamine [cytosol] + H+ [cytosol] + Phosphate [cytosol]
   Genes: k141_93_58 and k141_93_59 and k141_93_60 and k141_93_61 and k141_93_62

10. L Glycinylglutamate  Gly Glu  transport via ABC system  periplasm
   ATP [cytosol] + L glycinylglutamate [periplasm] + H2O [cytosol] -> ADP [cytosol] + L glycinylglutamate [cytosol] + H+ [cytosol] + Phosphate [cytosol]
   Genes: k141_93_58 and k141_93_59 and k141_93_60 and k141_93_61 and k141_93_62

11. L Glycinilglycine  Gly Gly  transport via ABC system  periplasm
   ATP [cytosol] + Glycylglycine [periplasm] + H2O [cytosol] -> ADP [cytosol] + Glycylglycine [cytosol] + H+ [cytosol] + Phosphate [cytosol]
   Genes: k141_93_58 and k141_93_59 and k141_93_60 and k141_93_61 and k141_93_62

12. L Glycinylmethionine  Gly Met  transport via ABC system  periplasm
   ATP [cytosol] + L Glycinylmethionine [periplasm] + H2O [cytosol] -> ADP [cytosol] + L Glycinylmethionine [cytosol] + H+ [cytosol] + Phosphate [cytosol]
   Genes: k141_93_58 and k141_93_59 and k141_93_60 and k141_93_61 and k141_93_62

13. L Glycinilphenylalanin  Gly Phe  transport via ABC system  periplasm
   ATP [cytosol] + Glycylphenylalanine [periplasm] + H2O [cytosol] -> ADP [cytosol] + Glycylphenylalanine [cytosol] + H+ [cytosol] + Phosphate [cytosol]
   Genes: k141_93_58 and k141_93_59 and k141_93_60 and k141_93_61 and k141_93_62

14. L Glycinylserine  Gly Ser  transport via ABC system  periplasm
   ATP [cytosol] + L glycinylserine [periplasm] + H2O [cytosol] -> ADP [cytosol] + L glycinylserine [cytosol] + H+ [cytosol] + Phosphate [cytosol]
   Genes: k141_93_58 and k141_93_59 and k141_93_60 and k141_93_61 and k141_93_62

15. L Histidinylglycine  His Gly  transport via ABC system  periplasm
   ATP [cytosol] + H2O [cytosol] + L histidinylglycine [periplasm] -> ADP [cytosol] + H+ [cytosol] + L histidinylglycine [cytosol] + Phosphate [cytosol]
   Genes: k141_93_58 and k141_93_59 and k141_93_60 and k141_93_61 and k141_93_62

16. L Histidinylhistidine  His His  transport via ABC system  periplasm
   ATP [cytosol] + H2O [cytosol] + L histidinylhistidine [periplasm] -> ADP [cytosol] + H+ [cytosol] + L histidinylhistidine [cytosol] + Phosphate [cytosol]
   Genes: k141_93_58 and k141_93_59 and k141_93_60 and k141_93_61 and k141_93_62

17. L leucylleucine  leuleu  transport via ABC system  periplasm
   ATP [cytosol] + H2O [cytosol] + Leucylleucine [periplasm] -> ADP [cytosol] + H+ [cytosol] + Leucylleucine [cytosol] + Phosphate [cytosol]
   Genes: k141_93_58 and k141_93_59 and k141_93_60 and k141_93_61 and k141_93_62

18. Phenylacetaldehyde transport via ABC system  periplasm
   ATP [cytosol] + H2O [cytosol] + Phenylacetaldehyde [periplasm] -> ADP [cytosol] + H+ [cytosol] + Phenylacetaldehyde [cytosol] + Phosphate [cytosol]
   Genes: k141_113_47

19. Phenyl ethylamine transport via ABC system  periplasm
   ATP [cytosol] + H2O [cytosol] + Phenethylamine [periplasm] -> ADP [cytosol] + H+ [cytosol] + Phenethylamine [cytosol] + Phosphate [cytosol]
   Genes: k141_113_47

20. Siroheme transport via ABC system  periplasm to cytosol
   ATP [cytosol] + H2O [cytosol] + Siroheme [periplasm] -> ADP [cytosol] + H+ [cytosol] + Phosphate [cytosol] + Siroheme [cytosol]
   Genes: k141_27_13 and k141_27_14 and k141_27_18

21. Urea transport via ABC system (periplasm)
   ATP [cytosol] + H2O [cytosol] + Urea [periplasm] -> ADP [cytosol] + H+ [cytosol] + Phosphate [cytosol] + Urea [cytosol]
   Genes: k141_27_79 and k141_27_81 and k141_27_82

22. Pentanesulfonate transport via ABC system  periplasm
   ATP [cytosol] + H2O [cytosol] + Pentanesulfonate [periplasm] -> ADP [cytosol] + H+ [cytosol] + Pentanesulfonate [cytosol] + Phosphate [cytosol]
   Genes: (k141_123_126 and k141_123_127 and k141_123_128) or (k141_31_72 and k141_31_74 and k141_31_75)

Genes: k141_59_32, k141_74_99, k141_95_40, k141_93_58, k141_93_59, k141_93_60, k141_93_61, k141_93_62, k141_27_76, k141_27_79, k141_27_80, k141_27_81, k141_27_82, k141_113_47, k141_27_13, k141_27_14, k141_27_18, k141_123_126, k141_123_127, k141_123_128, k141_31_72, k141_31_74, k141_31_75

Subsystem: Transport, ABC system